One subsystem of AGORA2 Staphylococcus aureus PPUKM 775 2009, a genome-scale metabolic model of Staphylococcus aureus PPUKM 775 2009, version 2.01: 18 reactions and 3 genes.

1. Hydrolysis of L-alanyl-L-aspartate, EC 3.4.11.23
   L-alanyl-L-aspartate + Water ⇌ L-alanine + L-aspartate  (cytosol)
   Genes: C769_RS0109285 or C769_RS0104495 or C769_RS0107350

2. Hydrolysis of L-alanyl-L-glutamine, EC 3.4.11.23
   L-alanyl-L-glutamine + Water ⇌ L-alanine + L-glutamine  (cytosol)
   Genes: C769_RS0109285 or C769_RS0104495 or C769_RS0107350

3. Hydrolysis of L-alanyl-L-glutamate, EC 3.4.11.23
   L-alanyl-L-glutamate + Water ⇌ L-alanine + L-glutamate  (cytosol)
   Genes: C769_RS0109285 or C769_RS0104495 or C769_RS0107350

4. Hydrolysis of L-alanylglycine, EC 3.4.11.23
   L-alanylglycine + Water ⇌ L-alanine + Glycine  (cytosol)
   Genes: C769_RS0109285 or C769_RS0104495 or C769_RS0107350

5. Hydrolysis of L-alanyl-L-histidine, EC 3.4.11.23
   L-alanyl-L-histidine + Water ⇌ L-alanine + L-histidine  (cytosol)
   Genes: C769_RS0109285 or C769_RS0104495 or C769_RS0107350

6. Hydrolysis of L-alanyl-L-leucine, EC 3.4.11.23
   L-alanyl-L-leucine + Water ⇌ L-alanine + L-leucine  (cytosol)
   Genes: C769_RS0109285 or C769_RS0104495 or C769_RS0107350

7. Hydrolysis of L-alanyl-L-threonine, EC 3.4.11.23
   L-alanyl-L-threonine + Water ⇌ L-alanine + L-threonine  (cytosol)
   Genes: C769_RS0109285 or C769_RS0104495 or C769_RS0107350

8. Hydrolysis of L-methionyl-L-alanine, EC 3.4.11.23
   Water + L-methionyl-L-alanine ⇌ L-alanine + L-methionine  (cytosol)
   Genes: C769_RS0109285 or C769_RS0104495 or C769_RS0107350

9. Hydrolysis of Glycyl-L-methionine, EC 3.4.11.23
   Glycyl-L-methionine + Water ⇌ Glycine + L-methionine  (cytosol)
   Genes: C769_RS0109285 or C769_RS0104495 or C769_RS0107350

10. Hydrolysis of Glycyl-L-asparagine, EC 3.4.11.23
   Glycyl-L-asparagine + Water ⇌ L-asparagine + Glycine  (cytosol)
   Genes: C769_RS0109285 or C769_RS0104495 or C769_RS0107350

11. Hydrolysis of Glycyl-L-aspartate, EC 3.4.11.23
   Glycyl-L-aspartate + Water ⇌ L-aspartate + Glycine  (cytosol)
   Genes: C769_RS0109285 or C769_RS0104495 or C769_RS0107350

12. Hydrolysis of Glycyl-L-glutamine, EC 3.4.11.23
   Glycyl-L-glutamine + Water ⇌ L-glutamine + Glycine  (cytosol)
   Genes: C769_RS0109285 or C769_RS0104495 or C769_RS0107350

13. Hydrolysis of Glycyl-L-glutamate, EC 3.4.11.23
   Glycyl-L-glutamate + Water ⇌ L-glutamate + Glycine  (cytosol)
   Genes: C769_RS0109285 or C769_RS0104495 or C769_RS0107350

14. Hydrolysis of Glycylleucine, EC 3.4.11.2
   Glycylleucine + Water ⇌ Glycine + L-leucine  (cytosol)
   Genes: C769_RS0109285 or C769_RS0104495 or C769_RS0107350

15. Hydrolysis of Glycylphenylalanine, EC 3.4.11.2
   Glycylphenylalanine + Water ⇌ Glycine + L-phenylalanine  (cytosol)
   Genes: C769_RS0109285 or C769_RS0104495 or C769_RS0107350

16. Hydrolysis of Prolylglycine, EC 3.4.13.18
   Glycylproline + Water ⇌ Glycine + L-proline  (cytosol)
   Genes: C769_RS0109285 or C769_RS0104495 or C769_RS0107350

17. Hydrolysis of Glycyl-L-tyrosine, EC 3.4.11.23
   Glycyl-L-tyrosine + Water ⇌ Glycine + L-tyrosine  (cytosol)
   Genes: C769_RS0109285 or C769_RS0104495 or C769_RS0107350

18. Gly-Cys aminopeptidase
   Gly-Cys + Water → L-cysteine + Glycine  (cytosol)
   Genes: C769_RS0109285 or C769_RS0104495 or C769_RS0107350

Subsystem: Peptide metabolism